Glycine, serine and threonine metabolism in Nocardia cyriacigeorgica GUH-2
Subsystem of KBase model GCF_000284035.1, a genome-scale metabolic model of Nocardia cyriacigeorgica GUH-2. It holds 21 reactions and 32 genes.
The model file names no subsystems; reactions are grouped by the subsystem or pathway that their identifiers have in BiGG, VMH, KEGG or MetaCyc, so a group may be only a fragment of its pathway.

1. ATP:L-aspartate 4-phosphotransferase (rxn00337_c0), EC 2.7.2.4
   ATP + L-Aspartate <-> ADP + 4-Phospho-L-aspartate  (cytosol)
   Genes: NOCYR_RS01525

2. L-Aspartate-4-semialdehyde:NADP+ oxidoreductase (phosphorylating) (rxn01643_c0), EC 1.2.1.11
   NADPH + H+ + 4-Phospho-L-aspartate -> NADP + Phosphate + L-Aspartate4-semialdehyde  (cytosol)
   Genes: NOCYR_RS01530

3. L-Homoserine:NAD+ oxidoreductase (rxn01301_c0), EC 1.1.1.3
   NAD + L-Homoserine <-> NADH + H+ + L-Aspartate4-semialdehyde  (cytosol)
   Genes: NOCYR_RS05655

4. L-Homoserine:NADP+ oxidoreductase (rxn01302_c0), EC 1.1.1.3
   NADP + L-Homoserine <-> NADPH + H+ + L-Aspartate4-semialdehyde  (cytosol)
   Genes: NOCYR_RS05655

5. ATP:(R)-glycerate 3-phosphotransferase (rxn01102_c0), EC 2.7.1.31
   ATP + Glycerate <-> ADP + H+ + 3-Phosphoglycerate  (cytosol)
   Genes: NOCYR_RS26855

6. 3-Phospho-D-glycerate:NAD+ 2-oxidoreductase (rxn01101_c0), EC 1.1.1.95
   NAD + 3-Phosphoglycerate <-> NADH + H+ + 3-Phosphonooxypyruvate  (cytosol)
   Genes: NOCYR_RS07210 and NOCYR_RS19680 and NOCYR_RS17020 and NOCYR_RS18800

7. 3-Phosphoserine:2-oxoglutarate aminotransferase (rxn02914_c0), EC 2.6.1.52
   2-Oxoglutarate + phosphoserine <-> L-Glutamate + 3-Phosphonooxypyruvate  (cytosol)
   Genes: NOCYR_RS03375

8. glycine:oxygen oxidoreductase (deaminating) (rxn00269_c0), EC 1.4.3.19, 1.4.3.2, 1.4.3.3
   H2O + O2 + Glycine -> NH3 + H2O2 + Glyoxalate  (cytosol)
   Genes: NOCYR_RS25905

9. ATP:L-homoserine O-phosphotransferase (rxn01300_c0), EC 2.7.1.39
   ATP + L-Homoserine <-> ADP + H+ + O-Phospho-L-homoserine  (cytosol)
   Genes: NOCYR_RS05665

10. O-phospho-L-homoserine phosphate-lyase (adding water;L-threonine-forming) (rxn01069_c0), EC 4.2.3.1, 4.2.99.2
   H2O + O-Phospho-L-homoserine -> Phosphate + L-Threonine  (cytosol)
   Genes: NOCYR_RS05660

11. L-threonine ammonia-lyase (2-oxobutanoate-forming) (rxn00737_c0), EC 4.3.1.19
   L-Threonine -> NH3 + 2-Oxobutyrate  (cytosol)
   Genes: NOCYR_RS09640

12. O-phospho-L-serine phosphohydrolase (rxn00420_c0), EC 3.1.3.3
   H2O + phosphoserine -> Phosphate + L-Serine  (cytosol)
   Genes: NOCYR_RS16890 or (NOCYR_RS01725 and NOCYR_RS24905 and NOCYR_RS03175 and NOCYR_RS20285)

13. 5,10-Methylenetetrahydrofolate:glycine hydroxymethyltransferase (rxn00692_c0), EC 2.1.2.1
   H2O + Glycine + 5-10-Methylenetetrahydrofolate <-> L-Serine + Tetrahydrofolate  (cytosol)
   Genes: NOCYR_RS22905

14. L-serine hydro-lyase [adding 1-C-(indol-3-yl)glycerol 3-phosphate; L-tryptophan and glyceraldehyde-3-phosphate-forming] (rxn01964_c0), EC 4.2.1.20
   L-Serine + Indoleglycerol phosphate -> H2O + L-Tryptophan + Glyceraldehyde3-phosphate  (cytosol)
   Genes: NOCYR_RS10120 and NOCYR_RS17620 and NOCYR_RS10125

15. S-aminomethyldihydrolipoylprotein:(6S)-tetrahydrofolate aminomethyltransferase (ammonia-forming) (rxn06600_c0), EC 2.1.2.10
   Tetrahydrofolate + S-Aminomethyldihydrolipoylprotein -> NH3 + 5-10-Methylenetetrahydrofolate + Dihydrolipolprotein  (cytosol)
   Genes: NOCYR_RS12785 and NOCYR_RS09075

16. dihydrolipoylprotein:NAD+ oxidoreductase (rxn06493_c0), EC 1.8.1.4
   NAD + Dihydrolipolprotein <-> NADH + H+ + Lipoylprotein  (cytosol)
   Genes: (NOCYR_RS25405 and NOCYR_RS05205) or (NOCYR_RS12810 and NOCYR_RS12785) or NOCYR_RS12785

17. glycine:lipoylprotein oxidoreductase (decarboxylating and acceptor-aminomethylating) (rxn06377_c0), EC 1.4.4.2
   Glycine + H+ + Lipoylprotein -> CO2 + S-Aminomethyldihydrolipoylprotein  (cytosol)
   Genes: NOCYR_RS12810

18. L-cystathionine cysteine-lyase (deaminating; 2-oxobutanoate-forming) (rxn00742_c0), EC 4.4.1.1
   H2O + Cystathionine -> NH3 + L-Cysteine + 2-Oxobutyrate  (cytosol)
   Genes: NOCYR_RS23000

19. choline dehydrogenase (rxn10770_c0), EC 1.1.1.1
   NAD + Choline <-> NADH + H+ + Betaine aldehyde  (cytosol)
   Genes: NOCYR_RS03650 and NOCYR_RS13490 and NOCYR_RS24230

20. p-cumic alcohol:NAD+ oxidoreductase (rxn01867_c0), EC 1.2.1.8
   H2O + NAD + Betaine aldehyde -> NADH + 2 H+ + BET  (cytosol)
   Genes: NOCYR_RS15555

21. p-Cumic alcohol:NADP+ oxidoreductase (rxn01868_c0), EC 1.2.1.8
   H2O + NADP + Betaine aldehyde -> NADPH + 2 H+ + BET  (cytosol)
   Genes: NOCYR_RS15555

Genes: NOCYR_RS15555, NOCYR_RS25405, NOCYR_RS05205, NOCYR_RS12810, NOCYR_RS12785, NOCYR_RS01525, NOCYR_RS26855, NOCYR_RS22905, NOCYR_RS25905, NOCYR_RS05655, NOCYR_RS01530, NOCYR_RS09640, NOCYR_RS05665, NOCYR_RS16890, NOCYR_RS01725, NOCYR_RS24905, NOCYR_RS03175, NOCYR_RS20285, NOCYR_RS05660, NOCYR_RS07210, NOCYR_RS19680, NOCYR_RS17020, NOCYR_RS18800, NOCYR_RS09075, NOCYR_RS23000, NOCYR_RS03650, NOCYR_RS13490, NOCYR_RS24230, NOCYR_RS10120, NOCYR_RS17620, NOCYR_RS10125, NOCYR_RS03375